One subsystem of 521095.6 (emmamglass/ProbioticsAndWomensHealth), a genome-scale metabolic model of Lancefieldella parvula DSM 20469: 3 reactions and 8 genes.
The model file names no subsystems; reactions are grouped by the subsystem or pathway that their identifiers have in BiGG, VMH, KEGG or MetaCyc, so a group may be only a fragment of its pathway.
The model names genes by KEGG entries, such as apv:Apar_0129. These are probably homologs, not this organism's own genes.

1. Transketolase, Putative, EC 2.2.1.1
   D-fructose-6-phosphate + Glyceraldehyde3-phosphate <=> D-Erythrose4-phosphate + D-Xylulose5-phosphate  (cytosol)
   Genes: apv:Apar_0129 or apv:Apar_0333 or apv:Apar_0334 or apv:Apar_0130 or apv:Apar_0173 or apv:Apar_0172

2. Sedoheptulose 1,7-Bisphosphate D-Glyceraldehyde-3-Phosphate-Lyase, EC 4.1.2.-, 4.1.2.13
   Glycerone-phosphate + D-Erythrose4-phosphate <=> Sedoheptulose 1,7-bisphosphate  (cytosol)
   Genes: apv:Apar_0396

3. D-fructose-6-phosphate D-erythrose-4-phosphate-lyase (adding phosphate, acetyl-phosphate-forming), EC 4.1.2.22
   6-O-phosphonato-beta-D-fructofuranose + Phosphate => H2O + Acetylphosphate + D-Erythrose4-phosphate  (cytosol)
   Genes: apv:Apar_1219

Genes: apv:Apar_0129, apv:Apar_0333, apv:Apar_0334, apv:Apar_0130, apv:Apar_0173, apv:Apar_0172, apv:Apar_0396, apv:Apar_1219

Subsystem: Carbon fixation in photosynthetic organisms